I46 (AGStecher/OMM12-Resource): glucosinolate biosynthesis from dihomomethionine
Organism: [Clostridium] innocuum
7 reactions and 3 genes.

- H2O + L-Cysteine → H+ + Pyruvate + NH3 + H2S in the cytosol. L-Cysteine hydrogen-sulfide-lyase (deaminating; pyruvate-forming) (EC 4.4.1.13, 4.4.1.6, 4.4.1.8), encoded by QQR25940_1 or QQR26021_1 or QQR27932_1.
- H2O + L-Cystine ⇌ Pyruvate + NH3 + Thiocysteine in the cytosol. L-Cystine L-Cysteine-lyase (deaminating) (EC 4.4.1.13, 4.4.1.6, 4.4.1.8), encoded by QQR25940_1 or QQR26021_1 or QQR27932_1.
- H2O + Cystathionine → Pyruvate + NH3 + Homocysteine in the cytosol. Cystathionine L-homocysteine-lyase (deaminating) (EC 4.4.1.13, 4.4.1.6, 4.4.1.8), encoded by QQR25940_1 or QQR26021_1 or QQR27932_1.
- H2O + Selenocystathionine → Pyruvate + NH3 + Selenohomocysteine in the cytosol. Selenocystathionine L-homocysteine-lyase (deaminating) (EC 4.4.1.13, 4.4.1.6, 4.4.1.8), encoded by QQR25940_1 or QQR26021_1 or QQR27932_1.
- H2O + H+ + S-Alkyl-L-cysteine → Pyruvate + NH3 + Alkyl thiol in the cytosol. S-Alkyl-L-cysteine alkylthiol-lyase (deaminating) (EC 4.4.1.13, 4.4.1.6, 4.4.1.8), encoded by QQR25940_1 or QQR26021_1 or QQR27932_1.
- H2O + H+ + S-Aryl-L-cysteine → Pyruvate + NH3 + RSH in the cytosol. RS-CH2-CH(NH3+)COO- thiol-lyase (deaminating) (EC 4.4.1.13, 4.4.1.6, 4.4.1.8), encoded by QQR25940_1 or QQR26021_1 or QQR27932_1.
- H2O + (2R)-2-azaniumyl-4-{[(2R)-2-azaniumyl-2-carboxylatoethyl]sulfanyl}butanoate → Pyruvate + NH3 + Homocysteine in the cytosol. L-cystathionine L-homocysteine-lyase (deaminating; pyruvate-forming) (EC 4.4.1.13, 4.4.1.6, 4.4.1.8), encoded by QQR25940_1 or QQR26021_1 or QQR27932_1.